Path2Models BMID000000141245: N-Glycan biosynthesis
Organism: Acidilobus saccharovorans (strain DSM 16705 / VKM B-2471 / 345-15)
3 reactions and 5 genes.
The model assigns no subsystems; reactions are grouped by the KEGG pathway of their KEGG reaction, so a group may be only a fragment of its pathway. Arrows are two-way because the pipeline did not curate directions.

reaction | equation | compartment | EC | gene rule | PMID
MNXR36248_i: R05976_c | Dolichyl diphosphate + MNXM9288 <-> Protein asparagine + MNXM9308 | intracellular | 2.4.99.18 | ASAC_RS01435 or ASAC_RS03575 | -
MNXR35552_i: UDP-N-acetyl-D-glucosamine:dolichyl-phosphate N-acetyl-D-glucosamine phosphotransferase | UDP-N-acetyl-alpha-D-glucosamine(2-) + Dolichyl phosphate <-> UMP(2-) + N-Acetyl-D-glucosaminyldiphosphodolichol | intracellular | 2.7.8.15 | ASAC_RS00330 | -
MNXR59218_i: GDPmannose:dolichyl-phosphate O-beta-D-mannosyltransferase | H(+) + GDP-alpha-D-mannose + Dolichyl phosphate <-> Dolichyl phosphate D-mannose + GDP(2-) | intracellular | 2.4.1.83 | ASAC_RS00395 or ASAC_RS01005 | -

Genes: ASAC_RS01435, ASAC_RS03575, ASAC_RS00330, ASAC_RS00395, ASAC_RS01005